One subsystem of AGORA2 Helicobacter pylori UM007, a genome-scale metabolic model of Helicobacter pylori UM007, version 2.01: 3 reactions and 2 genes.
Reactions are grouped by the subsystem they have in other AGORA2 strains.

- alpha,beta-Dihydroxyethyl-ThDP + formaldehyde ⇌ glycerone + H+ + Thiamine diphosphate in the cytoplasm. alpha,beta-Dihydroxyethyl-TPP:formaldehyde glycolaldehydetransferase, encoded by WP_025455440.1.
- formaldehyde + D-xylulose 5-phosphate(2-) ⇌ glycerone + Glyceraldehyde 3-phosphate in the cytoplasm. D-Xylulose-5-phosphate:formaldehyde glycolaldehydetransferase, encoded by WP_025455440.1.
- 5,10-Methylenetetrahydromethanopterin + NADP+ ⇌ 5,10-Methenyl-5,6,7,8-tetrahydromethanopterin + NADPH in the cytoplasm. 5,10-Methylenetetrahydromethanopterin: NADP+ Oxidoreductase, encoded by WP_024116097.1.

Genes: WP_025455440.1, WP_024116097.1

Subsystem: Methane metabolism